# Vancomycin resistance - Bdellovibrio sp. KM01
KEGG pathway bdk01502
Organism: Bdellovibrio sp. KM01 (Prokaryotes > Bacteria > Bdellovibrionota > Bdellovibrio)
Genes are placed on KEGG's reference pathway by orthology. The organism may not use every step.
Class: Human Diseases > Drug resistance: antimicrobial

Genes:
- HW988_06230: M15 family metallopeptidase [K08641; EC 3.4.13.22]
- HW988_02665: D-alanine--D-alanine ligase [K01921; EC 6.3.2.4]
- alr (HW988_03505): alanine racemase [K01775; EC 5.1.1.1]
- HW988_03205: UDP-N-acetylmuramoyl-tripeptide--D-alanyl-D-alanine ligase [K01929; EC 6.3.2.10]
- HW988_03225: phospho-N-acetylmuramoyl-pentapeptide-transferase [K01000; EC 2.7.8.13]
- murG (HW988_03245): undecaprenyldiphospho-muramoylpentapeptide beta-N-acetylglucosaminyltransferase [K02563; EC 2.4.1.227]
- HW988_03340: D-alanyl-D-alanine carboxypeptidase family protein [K07260; EC 3.4.17.14]
